faecalibacterium_taiwanense (brovolia/bacmodel): Reactions with no subsystem (part 2 of 2)
Organism: Faecalibacterium taiwanense
168 reactions and 79 genes.

74. Mercury (Hg+2) ABC transporter (periplasm) (rxn08715_c0)
   H2O [cytosol] + ATP [cytosol] + Hg2+ [cytosol] -> Phosphate [cytosol] + H+ [cytosol] + ADP [cytosol] + Hg2+ [extracellular space]
   Genes: scaffold2_size492260_375 or scaffold4_size319973_183 or scaffold4_size319973_290

75. L-idonate transport via proton symport, reversible (periplasm) (rxn08742_c0), EC 3.6.3.-
   H+ [extracellular space] + L-Idonate [extracellular space] <-> H+ [cytosol] + L-Idonate [cytosol]
   Genes: scaffold10_size101087_58
   MetaNetX MNXR100803

76. maltotetraose transport via ABC system (periplasm) (rxn08877_c0), EC 3.6.3.18, 7.5.2.1
   H2O [cytosol] + ATP [cytosol] + Maltotetraose [extracellular space] -> Phosphate [cytosol] + H+ [cytosol] + ADP [cytosol] + Maltotetraose [cytosol]
   Genes: scaffold2_size492260_426 or scaffold5_size311984_191
   MetaNetX MNXR101360

77. maltose transport in via proton symport (rxn09673_c0)
   Maltose [extracellular space] + H+ [extracellular space] <-> H+ [cytosol] + Maltose [cytosol]
   Genes: scaffold2_size492260_426 or scaffold3_size318724_16 or scaffold5_size311984_191
   MetaNetX MNXR101365

78. Lead (Pb+2) ABC transporter (rxn10344_c0)
   H2O [cytosol] + ATP [cytosol] + Pb [cytosol] -> Phosphate [cytosol] + H+ [cytosol] + ADP [cytosol] + Pb [extracellular space]
   Genes: scaffold2_size492260_375 or scaffold4_size319973_183 or scaffold4_size319973_290

79. potassium sodium antiporter (rxn10820_c0)
   Na+ [extracellular space] + K+ [cytosol] <-> Na+ [cytosol] + K+ [extracellular space]
   Genes: scaffold2_size492260_255 or scaffold2_size492260_256 or scaffold3_size318724_22 or scaffold6_size222276_142
   MetaNetX MNXR101907

80. L-arabinose transport via ABC system (rxn10822_c0)
   H2O [cytosol] + ATP [cytosol] + D-Arabinose [extracellular space] -> Phosphate [cytosol] + H+ [cytosol] + ADP [cytosol] + D-Arabinose [cytosol]
   Genes: scaffold1_size448814_70 or scaffold2_size492260_251 or scaffold2_size492260_426

81. ATP phosphohydrolase (polar-amino-acid-importing) (rxn10862_c0), EC 3.6.3.21
   H2O [cytosol] + ATP [cytosol] + Glycine [extracellular space] -> Phosphate [cytosol] + H+ [cytosol] + ADP [cytosol] + Glycine [cytosol]

82. Lactose transport via PEP:Pyr PTS (rxn10865_c0)
   Phosphoenolpyruvate [cytosol] + LACT [extracellular space] -> Pyruvate [cytosol] + Lactose-6-phosphate [cytosol]
   Genes: scaffold5_size311984_139

83. ATP phosphohydrolase (polar-amino-acid-importing) (rxn10883_c0), EC 3.6.3.21
   H2O [cytosol] + ATP [cytosol] + L-Serine [extracellular space] -> Phosphate [cytosol] + H+ [cytosol] + ADP [cytosol] + L-Serine [cytosol]
   Genes: scaffold1_size448814_62 or scaffold5_size311984_168 or scaffold5_size311984_170 or scaffold5_size311984_288 or scaffold5_size311984_290 or scaffold6_size222276_76 or scaffold7_size177181_96

84. rxn11140 (rxn11140_c0)
   H2O [cytosol] + ATP [cytosol] + Maltodextrin [extracellular space] -> Phosphate [cytosol] + H+ [cytosol] + ADP [cytosol] + Maltodextrin [cytosol]
   Genes: scaffold2_size492260_426 or scaffold5_size311984_191

85. transport of fumarate [extraorganism-cytosol](secondary symport) (rxn12423_c0)
   H+ [extracellular space] + Fumarate [periplasm] <-> H+ [cytosol] + Fumarate [cytosol]
   Genes: scaffold2_size492260_420 or scaffold5_size311984_117 or scaffold5_size311984_273 or scaffold6_size222276_100

86. Transport of dicarboxylates, extracellular (rxn05561_c0), EC 2.A.56.-.-
   2 H+ [extracellular space] + Fumarate [extracellular space] <-> 2 H+ [cytosol] + Fumarate [cytosol]
   Genes: scaffold2_size492260_420 or scaffold5_size311984_117 or scaffold5_size311984_273 or scaffold6_size222276_100

87. FUMt3 (rxn10901_c0)
   Fumarate [cytosol] + H+ [extracellular space] -> H+ [cytosol] + Fumarate [extracellular space]
   Genes: scaffold2_size492260_420 or scaffold5_size311984_117 or scaffold5_size311984_273 or scaffold6_size222276_100

88. Taurine transport via proton symport (rxn12554_c0)
   H+ [extracellular space] + Taurine [extracellular space] <-> H+ [cytosol] + Taurine [cytosol]
   Genes: scaffold2_size492260_420 or scaffold4_size319973_194 or scaffold5_size311984_117 or scaffold5_size311984_273 or scaffold6_size222276_100

89. Itaconate transport via proton symport (rxn12562_c0)
   2 H+ [extracellular space] + Itaconate [extracellular space] <-> 2 H+ [cytosol] + Itaconate [cytosol]
   Genes: scaffold2_size492260_420 or scaffold5_size311984_117 or scaffold5_size311984_273 or scaffold6_size222276_100

90. NADH-Ubiquinone Oxidoreductase (Na+ translocating) (rxn13753_c0)
   H+ [cytosol] + NADH [cytosol] + 2 Na+ [cytosol] + Ubiquinone-8 [cytosol] -> NAD [cytosol] + 2 Na+ [extracellular space] + Ubiquinol-8 [cytosol]
   Genes: scaffold10_size101087_13 or scaffold10_size101087_55 or scaffold1_size448814_33 or scaffold1_size448814_34 or scaffold1_size448814_74 or scaffold2_size492260_256 or scaffold2_size492260_420 or scaffold4_size319973_178 or scaffold4_size319973_194 or scaffold5_size311984_117 or scaffold5_size311984_273 or scaffold5_size311984_283 or scaffold6_size222276_100 or scaffold6_size222276_142 or scaffold7_size177181_118 or scaffold9_size116222_86

91. 4-Aminobutyrate transport via ABC system (rxn13794_c0)
   H2O [cytosol] + ATP [cytosol] + GABA [extracellular space] -> Phosphate [cytosol] + H+ [cytosol] + ADP [cytosol] + GABA [cytosol]
   Genes: scaffold2_size492260_426 or scaffold5_size311984_191

92. D-mannose transport via ABC system (rxn13849_c0)
   H2O [cytosol] + ATP [cytosol] + D-Mannose [extracellular space] -> Phosphate [cytosol] + H+ [cytosol] + ADP [cytosol] + D-Mannose [cytosol]
   Genes: scaffold1_size448814_121 or scaffold5_size311984_191

93. D-mannitol transport via ABC system (rxn13853_c0)
   H2O [cytosol] + ATP [cytosol] + D-Mannitol [extracellular space] -> Phosphate [cytosol] + H+ [cytosol] + ADP [cytosol] + D-Mannitol [cytosol]
   Genes: scaffold2_size492260_426 or scaffold5_size311984_191

94. Deoxycholate transporter (rxn43262_c0)
   H+ [cytosol] + Deoxycholate [cytosol] <-> H+ [extracellular space] + Deoxycholate [extracellular space]

95. folate ABC transporter (rxn90019_c0)
   H2O [cytosol] + ATP [cytosol] + Folate [extracellular space] -> Phosphate [cytosol] + H+ [cytosol] + ADP [cytosol] + Folate [cytosol]
   Genes: scaffold4_size319973_45 or scaffold4_size319973_46

96. H2Ot5 (rxn05319_c0)
   H2O [extracellular space] <-> H2O [cytosol]
   MetaNetX MNXR98641

97. CO2 transporter via diffusion (rxn05467_c0)
   CO2 [extracellular space] <-> CO2 [cytosol]
   MetaNetX MNXR96810

98. O2 transport via diffusion (rxn05468_c0)
   O2 [extracellular space] <-> O2 [cytosol]
   MetaNetX MNXR102090

99. 5-Methylthio-D-ribose transport in/out via proton symport (rxn05481_c0)
   H+ [extracellular space] + 5-Methylthio-D-ribose [extracellular space] <-> H+ [cytosol] + 5-Methylthio-D-ribose [cytosol]

100. acetate reversible transport via proton symport (rxn05488_c0), EC 2.A.1.13.-
   H+ [extracellular space] + Acetate [extracellular space] <-> H+ [cytosol] + Acetate [cytosol]
   MetaNetX MNXR95429

101. propionate transp or t in via proton symp or t (rxn05634_c0), EC 2.A.20.-.-
   H+ [extracellular space] + Propionate [extracellular space] <-> H+ [cytosol] + Propionate [cytosol]

102. Urea transport via facilitate diffusion (rxn05667_c0)
   Urea [extracellular space] <-> Urea [cytosol]
   MetaNetX MNXR105156

103. (R)-Propane-1,2-diol transport via diffusion (extracellular to periplasm) (rxn07919_c0)
   (R)-1,2-Propanediol [cytosol] <-> (R)-1,2-Propanediol [extracellular space]
   MetaNetX MNXR94683

104. (S)-Propane-1,2-diol transport via diffusion (extracellular to periplasm) (rxn07921_c0)
   1,2-Propanediol [cytosol] <-> 1,2-Propanediol [extracellular space]

105. acetaldehyde transport via diffusion (extracellular to periplasm) (rxn08032_c0)
   Acetaldehyde [cytosol] <-> Acetaldehyde [extracellular space]

106. Cyanide transport via diffusion (extracellular to periplasm) (rxn08276_c0)
   HCN [cytosol] <-> HCN [extracellular space]

107. Dimethyl sulfoxide transport via diffusion (extracellular to periplasm) (rxn08358_c0)
   DMSO [cytosol] <-> DMSO [extracellular space]
   MetaNetX MNXR97533

108. Dimethyl sulfide transport via diffusion (extracellular to periplasm) (rxn08359_c0)
   Methyl sulfide [cytosol] <-> Methyl sulfide [extracellular space]

109. ethanol transport via diffusion (extracellular to periplasm) (rxn08428_c0)
   Ethanol [cytosol] <-> Ethanol [extracellular space]
   MetaNetX MNXR97980

110. formaldehyde transport via diffusion (extracellular to periplasm) (rxn08461_c0)
   Formaldehyde [cytosol] <-> Formaldehyde [extracellular space]

111. Glyceraldehyde transport via diffusion (extracellular to periplasm) (rxn08635_c0)
   D-Glyceraldehyde [cytosol] <-> D-Glyceraldehyde [extracellular space]

112. hydrogen peroxide transport via diffusion (external) (rxn08685_c0)
   H2O2 [cytosol] <-> H2O2 [extracellular space]
   MetaNetX MNXR98640

113. h2s transport (periplasm) (rxn08689_c0)
   H+ [cytosol] + H2S [cytosol] <-> H+ [extracellular space] + H2S [extracellular space]
   MetaNetX MNXR100494

114. hydrogen transport via diffusion (extracellular to periplasm) (rxn08691_c0)
   H2 [cytosol] <-> H2 [extracellular space]

115. Indole transport via diffusion (extracellular to periplasm) (rxn08751_c0)
   indol [cytosol] <-> indol [extracellular space]
   MetaNetX MNXR100836

116. molybdate transport via diffusion (extracellular to periplasm) (rxn08956_c0)
   Molybdate [cytosol] <-> Molybdate [extracellular space]

117. nitrious oxide transport via diffusion (extracellular to periplasm) (rxn08966_c0)
   Nitrous oxide [cytosol] <-> Nitrous oxide [extracellular space]

118. nitric oxide transport via diffusion (extracellular to periplasm) (rxn09008_c0)
   NO [cytosol] <-> NO [extracellular space]

119. propanal transport via diffusion (extracellular to periplasm) (rxn09169_c0)
   Propanal [cytosol] <-> Propanal [extracellular space]

120. Trimethylamine N-oxide transport via diffusion (extracellular to periplasm) (rxn09317_c0)
   (CH3)3NO [cytosol] <-> (CH3)3NO [extracellular space]

121. Methanethiol Transport (rxn10470_c0)
   MTTL [extracellular space] <-> MTTL [cytosol]

122. Methane Transport (rxn10471_c0)
   Methane [extracellular space] <-> Methane [cytosol]
   MetaNetX MNXR96664

123. CO transporter via diffusion (rxn10480_c0)
   H+ [extracellular space] + CO [cytosol] <-> H+ [cytosol] + CO [extracellular space]
   MetaNetX MNXR96863

124. Methanol diffusion (rxn10570_c0)
   Methanol [extracellular space] <-> Methanol [cytosol]
   MetaNetX MNXR101464

125. Nitrogen exchange, diffusion (rxn10577_c0)
   N2 [extracellular space] <-> N2 [cytosol]

126. Ex16 (rxn31154_c0)
   hn [extracellular space] <-> hn [cytosol]

127. TrnRxn_cpd03662 (rxn39175_c0)
   n-Butanol [cytosol] <-> n-Butanol [extracellular space]

128. Acetone diffusion (rxn90022_c0)
   Acetone [cytosol] <-> Acetone [extracellular space]

129. rxn90023_c0
   1,3-Propanediol [cytosol] <-> 1,3-Propanediol [extracellular space]

130. skatole diffusion (rxn90147_c0)
   Skatole [extracellular space] <-> Skatole [cytosol]

131. Butyrate transport via proton symport, reversible (rxn05683_c0)
   H+ [extracellular space] + Butyrate [extracellular space] <-> H+ [cytosol] + Butyrate [cytosol]

132. Heme transport via ABC system (rxn05148_c0)
   H2O [cytosol] + ATP [cytosol] + Heme [extracellular space] -> Phosphate [cytosol] + H+ [cytosol] + ADP [cytosol] + Heme [cytosol]
   Genes: scaffold8_size144476_68

133. heme-transporting ATPase (rxn09115_c0), EC 3.6.3.41
   H2O [cytosol] + ATP [cytosol] + Heme [cytosol] -> Phosphate [cytosol] + H+ [cytosol] + ADP [cytosol] + Heme [extracellular space]
   Genes: scaffold8_size144476_68

134. zinc transport via ABC system (rxn05150_c0), EC 3.A.1.15.-, 7.2.2.s
   H2O [cytosol] + ATP [cytosol] + Zn2+ [extracellular space] -> Phosphate [cytosol] + H+ [cytosol] + ADP [cytosol] + Zn2+ [cytosol]
   Genes: scaffold2_size492260_234 or scaffold2_size492260_375 or scaffold4_size319973_183 or scaffold4_size319973_290 or scaffold6_size222276_40
   MetaNetX MNXR105281

135. Zn2+-exporting ATPase (rxn09388_c0), EC 3.6.3.5, 7.2.2.j
   H2O [cytosol] + ATP [cytosol] + Zn2+ [cytosol] -> Phosphate [cytosol] + H+ [cytosol] + ADP [cytosol] + Zn2+ [extracellular space]
   Genes: scaffold2_size492260_234 or scaffold2_size492260_375 or scaffold4_size319973_183 or scaffold4_size319973_290 or scaffold6_size222276_40
   MetaNetX MNXR105277

136. zinc (Zn+2) transport out via proton antiport (periplasm) (rxn09389_c0)
   Zn2+ [cytosol] + 2 H+ [extracellular space] <-> 2 H+ [cytosol] + Zn2+ [extracellular space]
   Genes: scaffold9_size116222_11
   MetaNetX MNXR105278

137. ATP phosphohydrolase (polar-amino-acid-importing) (rxn05151_c0), EC 3.6.3.21
   H2O [cytosol] + ATP [cytosol] + L-Lysine [extracellular space] -> Phosphate [cytosol] + H+ [cytosol] + ADP [cytosol] + L-Lysine [cytosol]
   Genes: scaffold1_size448814_62 or scaffold3_size318724_32 or scaffold6_size222276_76 or scaffold7_size177181_96
   MetaNetX MNXR101265

138. L-lysine transport out via proton antiport reversible (rxn05305_c0)
   L-Lysine [cytosol] + H+ [extracellular space] -> H+ [cytosol] + L-Lysine [extracellular space]
   Genes: scaffold4_size319973_178

139. Lysine transporter (rxn08854_c0)
   L-Lysine [extracellular space] + H+ [extracellular space] <-> H+ [cytosol] + L-Lysine [cytosol]
   Genes: scaffold4_size319973_178
   MetaNetX MNXR101266

140. ATP phosphohydrolase (polar-amino-acid-importing) (rxn05155_c0), EC 3.6.3.21, 7.4.2.1
   H2O [cytosol] + ATP [cytosol] + L-Glutamine [extracellular space] -> Phosphate [cytosol] + H+ [cytosol] + ADP [cytosol] + L-Glutamine [cytosol]
   Genes: scaffold1_size448814_62 or scaffold3_size318724_32 or scaffold6_size222276_76 or scaffold7_size177181_96
   MetaNetX MNXR100258

141. Na+ Glutamine symporter (rxn05216_c0)
   L-Glutamine [extracellular space] + Na+ [extracellular space] <-> L-Glutamine [cytosol] + Na+ [cytosol]
   Genes: scaffold10_size101087_55 or scaffold1_size448814_378

142. L-glutamine reversible transport via proton symport (rxn09678_c0)
   L-Glutamine [extracellular space] + H+ [extracellular space] <-> H+ [cytosol] + L-Glutamine [cytosol]
   Genes: scaffold10_size101087_55 or scaffold1_size448814_378

143. L-glutamine transport in via proton antiport (vacuolar) (rxn13301_c0)
   L-Glutamine [cytosol] + H+ [extracellular space] -> H+ [cytosol] + L-Glutamine [extracellular space]
   Genes: scaffold10_size101087_55 or scaffold1_size448814_378

144. monosaccharide-transporting ATPase (rxn05160_c0), EC 3.6.3.17
   H2O [cytosol] + ATP [cytosol] + D-Ribose [extracellular space] -> Phosphate [cytosol] + H+ [cytosol] + ADP [cytosol] + D-Ribose [cytosol]
   Genes: scaffold1_size448814_70 or scaffold2_size492260_251
   MetaNetX MNXR104034

145. D-ribose transport out via ABC system (rxn05644_c0), EC 3.A.1.2.-
   H2O [cytosol] + ATP [cytosol] + D-Ribose [cytosol] -> Phosphate [cytosol] + H+ [cytosol] + ADP [cytosol] + D-Ribose [extracellular space]
   Genes: scaffold1_size448814_70 or scaffold2_size492260_251

146. Cobalt-ABC transport (rxn05166_c0)
   H2O [cytosol] + ATP [cytosol] + Co2+ [extracellular space] -> Phosphate [cytosol] + H+ [cytosol] + ADP [cytosol] + Co2+ [cytosol]
   Genes: scaffold2_size492260_375 or scaffold4_size319973_183 or scaffold4_size319973_19 or scaffold4_size319973_290 or scaffold5_size311984_263 or scaffold7_size177181_53 or scaffold8_size144476_35 or scaffold8_size144476_68

147. Cobalt (Co+2) ABC transporter (periplasm) (rxn08239_c0)
   H2O [cytosol] + ATP [cytosol] + Co2+ [cytosol] -> Phosphate [cytosol] + H+ [cytosol] + ADP [cytosol] + Co2+ [extracellular space]
   Genes: scaffold2_size492260_375 or scaffold4_size319973_183 or scaffold4_size319973_19 or scaffold4_size319973_290 or scaffold5_size311984_263 or scaffold7_size177181_53 or scaffold8_size144476_35 or scaffold8_size144476_68

148. nickel transport via ABC system (rxn05174_c0), EC 3.6.3.24, 7.2.2.i
   H2O [cytosol] + ATP [cytosol] + Ni2+ [extracellular space] -> Phosphate [cytosol] + H+ [cytosol] + ADP [cytosol] + Ni2+ [cytosol]
   Genes: scaffold2_size492260_375 or scaffold4_size319973_183 or scaffold4_size319973_19 or scaffold4_size319973_290 or scaffold5_size311984_263 or scaffold7_size177181_53 or scaffold8_size144476_68

149. Nickle (Ni+2) ABC transporter (periplasm) (rxn08989_c0)
   H2O [cytosol] + ATP [cytosol] + Ni2+ [cytosol] -> Phosphate [cytosol] + H+ [cytosol] + ADP [cytosol] + Ni2+ [extracellular space]
   Genes: scaffold2_size492260_375 or scaffold4_size319973_183 or scaffold4_size319973_19 or scaffold4_size319973_290 or scaffold5_size311984_263 or scaffold7_size177181_53 or scaffold8_size144476_68

150. nonpolar-amino-acid-transporting ATPase (rxn05179_c0), EC 3.6.3.22
   H2O [cytosol] + ATP [cytosol] + L-Isoleucine [extracellular space] -> Phosphate [cytosol] + H+ [cytosol] + ADP [cytosol] + L-Isoleucine [cytosol]
   Genes: scaffold5_size311984_167 or scaffold5_size311984_168 or scaffold5_size311984_170 or scaffold5_size311984_287 or scaffold5_size311984_288 or scaffold9_size116222_62
   MetaNetX MNXR100821

151. L-isoleucine transport in via sodium symport (rxn05241_c0)
   L-Isoleucine [extracellular space] + Na+ [extracellular space] <-> L-Isoleucine [cytosol] + Na+ [cytosol]
   Genes: scaffold1_size448814_34
   MetaNetX MNXR100823

152. Branched chain amino acid:H+ symporter (Isoleucine) (rxn05244_c0)
   L-Isoleucine [extracellular space] + H+ [extracellular space] <-> H+ [cytosol] + L-Isoleucine [cytosol]
   Genes: scaffold1_size448814_34

153. L-isoleucine transport in via proton antiport (vacuolar) (rxn13321_c0)
   L-Isoleucine [cytosol] + H+ [extracellular space] -> H+ [cytosol] + L-Isoleucine [extracellular space]
   Genes: scaffold1_size448814_34
   MetaNetX MNXR100825

154. ATP phosphohydrolase (polar-amino-acid-importing) (rxn05237_c0), EC 3.6.3.21
   H2O [cytosol] + ATP [cytosol] + L-Cysteine [extracellular space] -> Phosphate [cytosol] + H+ [cytosol] + ADP [cytosol] + L-Cysteine [cytosol]
   Genes: scaffold1_size448814_117 or scaffold1_size448814_62 or scaffold3_size318724_32 or scaffold6_size222276_76 or scaffold7_size177181_96
   MetaNetX MNXR97025

155. L-cysteine export via ABC system (cytoplasm to periplasm) (rxn08280_c0)
   H2O [cytosol] + ATP [cytosol] + L-Cysteine [cytosol] -> Phosphate [cytosol] + H+ [cytosol] + ADP [cytosol] + L-Cysteine [extracellular space]
   Genes: scaffold1_size448814_117 or scaffold1_size448814_62 or scaffold3_size318724_32 or scaffold6_size222276_76 or scaffold7_size177181_96
   MetaNetX MNXR97026

156. L-asparagine transport in via proton symport (rxn05508_c0)
   H+ [extracellular space] + L-Asparagine [extracellular space] <-> H+ [cytosol] + L-Asparagine [cytosol]
   Genes: scaffold10_size101087_55 or scaffold1_size448814_378
   MetaNetX MNXR96066

157. L-asparagine transport in via proton antiport (vacuolar) (rxn13229_c0)
   L-Asparagine [cytosol] + H+ [extracellular space] -> H+ [cytosol] + L-Asparagine [extracellular space]
   Genes: scaffold10_size101087_55 or scaffold1_size448814_378

158. L-asparagine transport via ABC system (periplasm) (rxn08160_c0), EC 3.6.3.21
   H2O [cytosol] + ATP [cytosol] + L-Asparagine [extracellular space] -> Phosphate [cytosol] + H+ [cytosol] + ADP [cytosol] + L-Asparagine [cytosol]
   Genes: scaffold1_size448814_62 or scaffold6_size222276_76 or scaffold7_size177181_96

159. calcium efflux  via ABC system (rxn05513_c0), EC 3.6.3.-, 3.6.3.8, 7.2.2.h
   H2O [cytosol] + ATP [cytosol] + Ca2+ [cytosol] -> Phosphate [cytosol] + H+ [cytosol] + ADP [cytosol] + Ca2+ [extracellular space]
   Genes: scaffold4_size319973_290
   MetaNetX MNXR96435

160. calcium transport via ABC system (rxn10447_c0), EC 3.6.3.-
   H2O [cytosol] + ATP [cytosol] + Ca2+ [extracellular space] -> Phosphate [cytosol] + H+ [cytosol] + ADP [cytosol] + Ca2+ [cytosol]
   Genes: scaffold4_size319973_290
   MetaNetX MNXR96434

161. Cadmium-translocating P-type ATPase (rxn05516_c0), EC 3.6.3.3, 3.6.3.46, 3.A.3.-.-
   H2O [cytosol] + ATP [cytosol] + Cd2+ [cytosol] -> Phosphate [cytosol] + H+ [cytosol] + ADP [cytosol] + Cd2+ [extracellular space]
   Genes: scaffold2_size492260_375 or scaffold4_size319973_183 or scaffold4_size319973_290 or scaffold8_size144476_35

162. cadmium (Cd+2) transport out via proton antiport (periplasm) (rxn08196_c0)
   H+ [extracellular space] + Cd2+ [cytosol] <-> H+ [cytosol] + Cd2+ [extracellular space]

163. cadmium transport in via ABC system (rxn10453_c0)
   H2O [cytosol] + ATP [cytosol] + Cd2+ [extracellular space] -> Phosphate [cytosol] + H+ [cytosol] + ADP [cytosol] + Cd2+ [cytosol]
   Genes: scaffold2_size492260_375 or scaffold4_size319973_183 or scaffold4_size319973_290 or scaffold8_size144476_35

164. Copper-transporting ATPase (rxn05528_c0), EC 3.6.3.-, 3.6.3.4, 3.A.3.-.-
   H2O [cytosol] + ATP [cytosol] + Cu2+ [cytosol] -> Phosphate [cytosol] + H+ [cytosol] + ADP [cytosol] + Cu2+ [extracellular space]
   Genes: scaffold2_size492260_375 or scaffold4_size319973_290
   MetaNetX MNXR96950

165. Copper transport via ABC system (rxn10481_c0)
   H2O [cytosol] + ATP [cytosol] + Cu2+ [extracellular space] -> Phosphate [cytosol] + H+ [cytosol] + ADP [cytosol] + Cu2+ [cytosol]
   Genes: scaffold2_size492260_375 or scaffold4_size319973_290

166. Transport of succinate, extracellular (rxn05654_c0), EC 2.A.56.-.-
   2 H+ [extracellular space] + Succinate [extracellular space] <-> 2 H+ [cytosol] + Succinate [cytosol]
   Genes: scaffold2_size492260_420 or scaffold5_size311984_117 or scaffold5_size311984_273 or scaffold6_size222276_100

167. succinate transport out via proton antiport (periplasm) (rxn09270_c0)
   Succinate [cytosol] + H+ [extracellular space] -> H+ [cytosol] + Succinate [extracellular space]
   Genes: scaffold2_size492260_420 or scaffold5_size311984_117 or scaffold5_size311984_273 or scaffold6_size222276_100

168. Succinate transport via ABC system (rxn10138_c0)
   H2O [cytosol] + ATP [cytosol] + Succinate [extracellular space] -> Phosphate [cytosol] + H+ [cytosol] + ADP [cytosol] + Succinate [cytosol]
   Genes: scaffold4_size319973_294